# Cardiolipin Biosynthesis CL(8:0/i-17:0/i-17:0/a-21:0) (SMP0571659)

Organism: Bos taurus
Category: Metabolite Pathway / Metabolic
Propagated by homology from SMP0451227

## Summary
Cardiolipin (CL) is an important component of the inner mitochondrial membrane where it constitutes about 20% of the total lipid composition. It is essential for the optimal function of numerous enzymes that are involved in mitochondrial energy metabolism (Wikipedia). Cardiolipin biosynthesis occurs mainly in the mitochondria, but there also exists an alternative synthesis route for CDP-diacylglycerol that takes place in the endoplasmic reticulum. This second route may supplement this pathway. All membrane-localized enzymes are coloured dark green in the image. First, dihydroxyacetone phosphate (or glycerone phosphate) from glycolysis is used by the cytosolic enzyme glycerol-3-phosphate dehydrogenase [NAD(+)] to synthesize sn-glycerol 3-phosphate. Second, the mitochondrial outer membrane enzyme glycerol-3-phosphate acyltransferase esterifies an acyl-group to the sn-1 position of sn-glycerol 3-phosphate to form 1-acyl-sn-glycerol 3-phosphate (lysophosphatidic acid or LPA). Third, the enzyme 1-acyl-sn-glycerol-3-phosphate acyltransferase converts LPA into phosphatidic acid (PA or 1,2-diacyl-sn-glycerol 3-phosphate) by esterifying an acyl-group to the sn-2 position of the glycerol backbone. PA is then transferred to the inner mitochondrial membrane to continue cardiolipin synthesis. Fourth, magnesium-dependent phosphatidate cytidylyltransferase catalyzes the conversion of PA into CDP-diacylglycerol. Fifth, CDP-diacylglycerol--glycerol-3-phosphate 3-phosphatidyltransferase synthesizes phosphatidylglycerophosphate (PGP). Sixth, phosphatidylglycerophosphatase and protein-tyrosine phosphatase dephosphorylates PGP to form phosphatidylglycerol (PG). Last, cardiolipin synthase catalyzes the synthesis of cardiolipin by transferring a phosphatidyl group from a second CDP-diacylglycerol to PG. It requires a divalent metal cation cofactor.

## Proteins
Glycerol-3-phosphate dehydrogenase [NAD(+)], cytoplasmic (GPD1, Q5EA88); Glycerol-3-phosphate dehydrogenase [NAD(+)], cytoplasmic (GPD1, Q2HJE6); Phosphatidate cytidylyltransferase 2 (CDS2, A0JNC1); CDP-diacylglycerol--glycerol-3-phosphate 3-phosphatidyltransferase, mitochondrial (PGS1, Q2KJ28); Glycerol-3-phosphate acyltransferase; 1-Acyl-sn-glycerol-3-phosphate acyltransferase epsilon; Phosphatidylglycerophosphatase and protein-tyrosine phosphatase 1; Cardiolipin synthase

## Genes in the diagram
GPAM, AGPAT4, PTPMT1, CRLS1

## Metabolites
CDP-DG(i-17:0/a-21:0); Coenzyme A; Cytidine monophosphate; Cytidine triphosphate; Dihydroxyacetone phosphate; Glycerol 3-phosphate; Hydrogen Ion; Isoheptadecanoyl-CoA; LysoPA(8:0/0:0); NAD; NADH; Octanoyl-CoA; PA(8:0/i-17:0); PG(16:0/16:0); Phosphate; Pyrophosphate; Water

## Reactions among these elements
1. Dihydroxyacetone phosphate + NADH => Glycerol 3-phosphate + NAD; catalysed by Glycerol-3-phosphate dehydrogenase [NAD(+)], cytoplasmic (GPD1)
2. Octanoyl-CoA + Glycerol 3-phosphate => Coenzyme A + LysoPA(8:0/0:0); catalysed by Glycerol-3-phosphate acyltransferase (GNPAT)
3. LysoPA(8:0/0:0) + Isoheptadecanoyl-CoA => Coenzyme A + PA(8:0/i-17:0); catalysed by 1-Acyl-sn-glycerol-3-phosphate acyltransferase epsilon

## References
PMID 16305752, PMID 16276094, PMID 19393038